A KEGG organism pathway
Organism: Streptococcus suis TL13 (serotype 16) (Prokaryotes > Bacteria > Bacilli > Streptococcus)
Projected from a reference pathway through KEGG orthologs, so not all of it need apply to this organism.

Reactions
Malonyl-CoA + Acyl-carrier protein => Malonyl-[acyl-carrier protein]. Malonyl-CoA + Acyl-carrier protein <=> CoA + Malonyl-[acyl-carrier protein] (R01626, EC 2.3.1.39). Catalysed by [acyl-carrier-protein] S-malonyltransferase: fabD (TL13_1594).
Apo-[acyl-carrier protein] => Acyl-carrier protein. CoA + Apo-[acyl-carrier protein] <=> Adenosine 3',5'-bisphosphate + Acyl-carrier protein (R01625, EC 2.7.8.7). Catalysed by holo-[acyl-carrier protein] synthase: TL13_1603.

Other genes on the map
acpP (TL13_0044): Acyl carrier protein [K02078]
acpP (TL13_1596): Acyl carrier protein [K02078]

Compounds on the reference map, across all species
Acetyl-CoA; D-Glucose; Malonyl-CoA; Acyl-carrier protein; alpha,alpha-Trehalose; Malonyl-[acyl-carrier protein]; Long-chain acyl-CoA; Apo-[acyl-carrier protein]; Long-chain acyl-[acyl-carrier protein]; Very-long-chain acyl-CoA; Glucose monomycolate; Very-long-chain alpha-carboxyacyl-CoA; Long-chain 3-oxoacyl-[acyl-carrier protein]; Long-chain (3R)-3-hydroxyacyl-[acyl-carrier protein]; Long-chain trans-2-enoyl-[acyl-carrier protein]; Very-long-chain acyl-[acyl-carrier protein]; Very-long-chain 3-oxoacyl-[acyl-carrier protein]; Very-long-chain (3R)-3-hydroxyacyl-[acyl-carrier protein]; Very-long-chain trans-2-enoyl-[acyl-carrier protein]; Ultra-long-chain mono-unsaturated acyl-[acyl-carrier protein]; Ultra-long-chain mono-unsaturated 3-oxo-fatty acyl-[acyl-carrier protein]; Ultra-long-chain mono-unsaturated (3R)-3-hydroxyacyl-[acyl-carrier protein]; Ultra-long-chain mono-unsaturated trans-2-enoyl-[acyl-carrier protein]; Ultra-long-chain di-unsaturated acyl-[acyl-carrier protein]; Ultra-long-chain di-unsaturated 3-oxo-fatty acyl-[acyl-carrier protein]; Ultra-long-chain di-unsaturated (3R)-3-hydroxyacyl-[acyl-carrier protein]; Ultra-long-chain di-unsaturated trans-2-enoyl-[acyl-carrier protein]; Meromycolic acid; Meromycoloyl-[acp Pks13]; Trehalose mycolic-beta-ketoester; Trehalose monomycolate; Trehalose dimycolate; Mycolic acid; mAGP

This pathway is Mycolic acid biosynthesis - Streptococcus suis TL13 (serotype 16).
KEGG pathway ssut00074
Class: Metabolism > Lipid metabolism

Mycolic acids are alpha-alkyl, beta-hydroxy long-chain fatty acids, which are essential components of the cell walls of mycobacteria and related bacteria such as Nocardia and Rhodococcus. The structures of mycolic acids are composed of a meromycolic chain and an alpha-branch. Functional groups and carbon chain lengths vary depending on the genus, species and strain levels of bacteria. Corynebacteria also synthesize mycolic acids, called corynomycolic acids, which are shorter and less modified than mycobacterial mycolic acids. In mycobacteria, the biosynthetic pathway starts with de novo synthesis and elongation of fatty acids by FAS I and FAS II, respectively. FAS II products undergo further elongation, desaturation and modification to produce meromycolic acids, while carboxylation of very-long-chain acyl-CoA further elongated by FAS I yields carboxyacyl-CoA (alpha-branch). Mycolic beta-ketoester formed by condensation of the activated meromycolic chain and the carboxylated acyl chain, upon reduction, leads to the mature mycolate, TMM (trehalose monomycolate). Mycolyltransferase (Ag85) then catalyzes the transfer of a mycolate from TMM to the cell wall arabinogalactan and to other TMMs to form mAGP and TDM (trehalose dimycolate), respectively.

Related pathways
Fatty acid biosynthesis; Starch and sucrose metabolism
